Metabolic pathways - Branchiostoma floridae (Florida lancelet) (part 7 of 12)
KEGG pathway bfo01100
Organism: Branchiostoma floridae (Florida lancelet) (Eukaryotes > Animals > other Chordates > Cephalochordates)
The steps and any description are KEGG's general ones. This genome's genes are matched to them by orthology.

[Further reactions]
  Acetoacetyl-CoA <=> Acetoacetate. ATP + Acetoacetate + CoA <=> AMP + Diphosphate + Acetoacetyl-CoA (R01357, EC 6.2.1.16). Catalysed by acetoacetyl-CoA synthetase: 118426081.
  Cholesterol <=> Cholesterol sulfate. Cholesterol + 3'-Phosphoadenylyl sulfate <=> Cholesterol sulfate + Adenosine 3',5'-bisphosphate (R08977, EC 2.8.2.2). Catalysed by alcohol sulfotransferase: 118426989.
  Episterol <=> 5,7,24(28)-Ergostatrienol. Episterol + 2 Ferrocytochrome b5 + Oxygen + 2 H+ <=> 5,7,24(28)-Ergostatrienol + 2 Ferricytochrome b5 + 2 H2O (R07505). Catalysed by Delta7-sterol 5-desaturase: 118404758, 118419020.
  24-Methylenecholesterol <=> 24-epi-Campesterol. 24-Methylenecholesterol + NADPH + H+ <=> 24-epi-Campesterol + NADP+ (R11096, EC 1.3.1.-). Catalysed by Delta24-sterol reductase: 118403800, 118431751.
  Carnosine <=> beta-Alanyl-N(pi)-methyl-L-histidine. S-Adenosyl-L-methionine + Carnosine <=> S-Adenosyl-L-homocysteine + beta-Alanyl-N(pi)-methyl-L-histidine (R02144, EC 2.1.1.22). Catalysed by carnosine N-methyltransferase: 118410804; carnosine N-methyltransferase: 118418615.
  beta-Alanine <=> Carnosine. Carnosine + H2O <=> beta-Alanine + L-Histidine (R01166, EC 3.4.13.18). Catalysed by cytosolic nonspecific dipeptidase: 118413259, 118413263.
  3-Oxopropanoate <=> beta-Alanine. beta-Alanine + 2-Oxoglutarate <=> 3-Oxopropanoate + L-Glutamate (R00908, EC 2.6.1.19). Catalysed by 4-aminobutyrate aminotransferase / (S)-3-amino-2-methylpropionate transaminase: 118428881, 118429054, 118429106.
  Propanoyl-CoA <=> (S)-Methylmalonyl-CoA. (S)-Methylmalonyl-CoA <=> Propanoyl-CoA + CO2 (R00923, EC 4.1.1.-). Catalysed by ethylmalonyl-CoA/methylmalonyl-CoA decarboxylase: 118410251.
  Methylmalonate <=> (R)-Methylmalonyl-CoA. Methylmalonate + CoA + ATP <=> (R)-Methylmalonyl-CoA + AMP + Diphosphate (R03383, EC 6.2.1.-). Catalysed by malonyl-CoA/methylmalonyl-CoA synthetase: 118417533.
  Propanoyl-CoA <=> 2-Methylacetoacetyl-CoA. Propanoyl-CoA + Acetyl-CoA <=> CoA + 2-Methylacetoacetyl-CoA (R00927, EC 2.3.1.16). Catalysed by acetyl-CoA acyltransferase 2: 118411941; acetyl-CoA acyltransferase: 118404849; acetyl-CoA acyltransferase 1: 118424439.
  Propanoyl-CoA <=> Enzyme N6-(S-propyldihydrolipoyl)lysine. Propanoyl-CoA + Enzyme N6-(dihydrolipoyl)lysine <=> CoA + Enzyme N6-(S-propyldihydrolipoyl)lysine (R10998, EC 2.3.1.168). Catalysed by 2-oxoisovalerate dehydrogenase E2 component (dihydrolipoyl transacylase): 118431906.
  L-Glutamate <=> L-Glutamine. L-Glutamine + H2O <=> L-Glutamate + Ammonia (R00256, EC 3.5.1.2, 6.3.5.5). Catalysed by glutaminase: 118427272; carbamoyl-phosphate synthase / aspartate carbamoyltransferase / dihydroorotase: 118409817.
  2-Oxoglutaramate <=> 2-Oxoglutarate. 2-Oxoglutaramate + H2O <=> 2-Oxoglutarate + Ammonia (R00269, EC 3.5.1.3). Catalysed by omega-amidase: 118403342.
  2-Oxoglutarate <=> L-Glutamate. 2 L-Glutamate + NAD+ <=> L-Glutamine + 2-Oxoglutarate + NADH + H+ (R00093, EC 1.4.1.14). Catalysed by glutamate synthase (NADH): 118423229.
  L-Glutamate <=> (S)-1-Pyrroline-5-carboxylate. (S)-1-Pyrroline-5-carboxylate + NAD+ + 2 H2O <=> L-Glutamate + NADH + H+ (R00707, EC 1.2.1.88). Catalysed by 1-pyrroline-5-carboxylate dehydrogenase: 118430556.
  2-Oxoglutarate <=> L-Glutamate. L-Glutamate + NAD+ + H2O <=> 2-Oxoglutarate + Ammonia + NADH + H+ (R00243, EC 1.4.1.3). Catalysed by glutamate dehydrogenase (NAD(P)+): 118410854.
  Glycine + 2-Oxoglutarate <=> Glyoxylate + L-Glutamate. Glycine + H2O + Oxygen <=> Glyoxylate + Ammonia + Hydrogen peroxide (R00366, EC 1.4.3.3). Catalysed by D-amino-acid oxidase: 118403292, 118419967, 118421772, 118422912, 118423357, 118423358, 118431818.
  Glyoxylate <=> Glycolate. Glycolate + NADP+ <=> Glyoxylate + NADPH + H+ (R00465, EC 1.1.1.79). Catalysed by glyoxylate/hydroxypyruvate reductase: 118412687.
  Glyoxylate <=> (4R)-4-Hydroxy-2-oxoglutarate. (4R)-4-Hydroxy-2-oxoglutarate <=> Pyruvate + Glyoxylate (R00471, EC 4.1.3.16). Catalysed by 4-hydroxy-2-oxoglutarate aldolase: 118413704, 118414415.
  (4R)-4-Hydroxy-2-oxoglutarate <=> L-erythro-4-Hydroxyglutamate. L-erythro-4-Hydroxyglutamate + 2-Oxoglutarate <=> (4R)-4-Hydroxy-2-oxoglutarate + L-Glutamate (R05052, EC 2.6.1.1). Catalysed by aspartate aminotransferase, cytoplasmic: 118413807; aspartate aminotransferase, mitochondrial: 118417648.
  L-erythro-4-Hydroxyglutamate <=> L-1-Pyrroline-3-hydroxy-5-carboxylate. L-1-Pyrroline-3-hydroxy-5-carboxylate + NAD+ + 2 H2O <=> L-erythro-4-Hydroxyglutamate + NADH + H+ (R04444, EC 1.2.1.88). Catalysed by 1-pyrroline-5-carboxylate dehydrogenase: 118430556.
  L-erythro-4-Hydroxyglutamate <=> L-1-Pyrroline-3-hydroxy-5-carboxylate. L-1-Pyrroline-3-hydroxy-5-carboxylate + NADP+ + 2 H2O <=> L-erythro-4-Hydroxyglutamate + NADPH + H+ (R04445, EC 1.2.1.88). Catalysed by 1-pyrroline-5-carboxylate dehydrogenase: 118430556.
  L-erythro-4-Hydroxyglutamate <=> L-4-Hydroxyglutamate semialdehyde. L-erythro-4-Hydroxyglutamate + NADH + H+ <=> L-4-Hydroxyglutamate semialdehyde + NAD+ + H2O (R05051, EC 1.2.1.88). Catalysed by 1-pyrroline-5-carboxylate dehydrogenase: 118430556.
  L-Serine + Glyoxylate <=> Glycine + Hydroxypyruvate. L-Serine + Pyruvate <=> Hydroxypyruvate + L-Alanine (R00585, EC 2.6.1.51). Catalysed by alanine-glyoxylate transaminase / serine-glyoxylate transaminase / serine-pyruvate transaminase: 118431110.
  Pyridoxine <=> Pyridoxine phosphate. ATP + Pyridoxine <=> ADP + Pyridoxine phosphate (R01909, EC 2.7.1.35). Catalysed by pyridoxine kinase: 118408010.
  Pyridoxine <=> Pyridoxine phosphate. Pyridoxine + Orthophosphate <=> Pyridoxine phosphate + H2O (R01911, EC 3.1.3.74). Catalysed by pyridoxal phosphate phosphatase PHOSPHO2: 118423306, 118424388, 118425050, 118425174, 118426741.
  Hydroxypyruvate <=> 2-Hydroxy-3-oxopropanoate (R01394, EC 5.3.1.22). Catalysed by hydroxypyruvate isomerase: 118421810.
  Glycine <=> L-2-Amino-3-oxobutanoic acid. Acetyl-CoA + Glycine <=> CoA + L-2-Amino-3-oxobutanoic acid (R00371, EC 2.3.1.29). Catalysed by glycine C-acetyltransferase: 118429177.
  Glycine <=> L-Threonine. L-Threonine <=> Glycine + Acetaldehyde (R00751, EC 4.1.2.48). Catalysed by threonine aldolase: 118418050.
  L-Threonine <=> L-2-Amino-3-oxobutanoic acid. L-Threonine + NAD+ <=> L-2-Amino-3-oxobutanoic acid + NADH + H+ (R01465, EC 1.1.1.103). Catalysed by threonine 3-dehydrogenase: 118408277, 118419237.
  L-Aspartate <=> N-Acetyl-L-aspartate. Acetyl-CoA + L-Aspartate <=> CoA + N-Acetyl-L-aspartate (R00487, EC 2.3.1.17). Catalysed by aspartate N-acetyltransferase: 118409954, 118423353.
  L-Aspartate <=> N-Acetyl-L-aspartate. N-Acetyl-L-aspartate + H2O <=> Acetate + L-Aspartate (R00488, EC 3.5.1.15). Catalysed by aspartoacylase: 118427009.
  Acetate <=> Acetyl adenylate. ATP + Acetate <=> Diphosphate + Acetyl adenylate (R00316, EC 6.2.1.1). Catalysed by acetyl-CoA synthetase: 118409447, 118421444, 118431945.
  Acetyl adenylate <=> Acetyl-CoA. Acetyl adenylate + CoA <=> AMP + Acetyl-CoA (R00236, EC 6.2.1.1). Catalysed by acetyl-CoA synthetase: 118409447, 118421444, 118431945.
  Acetaldehyde <=> Acetate. Acetaldehyde + NAD+ + H2O <=> Acetate + NADH + H+ (R00710, EC 1.2.1.3). Catalysed by aldehyde dehydrogenase (NAD+): 118406638, 118425787, 118426095; aldehyde dehydrogenase family 9 member A1: 118422089; aldehyde dehydrogenase family 7 member A1: 118409632.
  Pyruvate <=> (R)-Lactate. (R)-Lactate + 2 Ferricytochrome c <=> Pyruvate + 2 Ferrocytochrome c + 2 H+ (R00197, EC 1.1.2.4). Catalysed by D-lactate dehydrogenase (cytochrome): 118417633.
  Acetyl phosphate <=> Acetate. Acetyl phosphate + H2O <=> Acetate + Orthophosphate (R00317, EC 3.6.1.7). Catalysed by acylphosphatase: 118422490, 118422491, 118422493, 118430325.
  Pyruvate <=> Acetyl-CoA. Pyruvate + CoA + NAD+ <=> Acetyl-CoA + CO2 + NADH + H+ (R00209, EC 1.2.1.104). Catalysed by pyruvate dehydrogenase E1 component subunit alpha: 118423212; pyruvate dehydrogenase E1 component subunit beta: 118415434; dihydrolipoyl dehydrogenase: 118408598; pyruvate dehydrogenase E2 component (dihydrolipoyllysine-residue acetyltransferase): 118404642.
  Pyruvate <=> L-Cysteine. L-Cysteine + H2O <=> Hydrogen sulfide + Pyruvate + Ammonia (R00782, EC 4.4.1.1, 4.4.1.13). Catalysed by kynurenine---oxoglutarate transaminase / cysteine-S-conjugate beta-lyase / glutamine---phenylpyruvate transaminase: 118420840; cystathionine gamma-lyase: 118431995.
  L-Cystine <=> Thiocysteine. L-Cystine + H2O <=> Pyruvate + Ammonia + Thiocysteine (R02408, EC 4.4.1.1, 4.4.1.13). Catalysed by kynurenine---oxoglutarate transaminase / cysteine-S-conjugate beta-lyase / glutamine---phenylpyruvate transaminase: 118420840; cystathionine gamma-lyase: 118431995.
  L-Cysteate <=> 3-Sulfopyruvate. L-Cysteate + 2-Oxoglutarate <=> 3-Sulfopyruvate + L-Glutamate (R02433, EC 2.6.1.1). Catalysed by aspartate aminotransferase, cytoplasmic: 118413807; aspartate aminotransferase, mitochondrial: 118417648.
  Pyruvate <=> Mercaptopyruvate. Mercaptopyruvate + Thioredoxin <=> Hydrogen sulfide + Pyruvate + Thioredoxin disulfide (R03105, EC 2.8.1.2). Catalysed by thiosulfate/3-mercaptopyruvate sulfurtransferase: 118418522, 118429224.
  D-Cysteine <=> Pyruvate. D-Cysteine + H2O <=> Hydrogen sulfide + Ammonia + Pyruvate (R01874, EC 4.4.1.15). Catalysed by D-cysteine desulfhydrase: 118412772, 118427840.
  3-Sulfinylpyruvate <=> 3-Sulfino-L-alanine. 3-Sulfino-L-alanine + 2-Oxoglutarate <=> 3-Sulfinylpyruvate + L-Glutamate (R02619, EC 2.6.1.1). Catalysed by aspartate aminotransferase, cytoplasmic: 118413807; aspartate aminotransferase, mitochondrial: 118417648.
  3-Sulfino-L-alanine <=> L-Cysteine. L-Cysteine + Oxygen <=> 3-Sulfino-L-alanine (R00893, EC 1.13.11.20). Catalysed by cysteine dioxygenase: 118411498.
  L-Cysteine + [Enzyme]-cysteine <=> [Enzyme]-S-sulfanylcysteine. [Enzyme]-cysteine + L-Cysteine <=> [Enzyme]-S-sulfanylcysteine + L-Alanine (R07460, EC 2.8.1.7). Catalysed by cysteine desulfurase: 118408872, 118417304.
  3-Sulfino-L-alanine <=> Hypotaurine. 3-Sulfino-L-alanine <=> Hypotaurine + CO2 (R02466, EC 4.1.1.15, 4.1.1.29). Catalysed by glutamate decarboxylase: 118403707; sulfinoalanine decarboxylase / aspartate 1-decarboxylase: 118428087, 118432702.
  Taurine <=> L-Cysteate. L-Cysteate <=> Taurine + CO2 (R01682, EC 4.1.1.15, 4.1.1.29). Catalysed by glutamate decarboxylase: 118403707; sulfinoalanine decarboxylase / aspartate 1-decarboxylase: 118428087, 118432702.
  Hypotaurine <=> Taurine. Hypotaurine + NADPH + H+ + Oxygen <=> Taurine + NADP+ + H2O (R12959, EC 1.8.1.-). Catalysed by dimethylaniline monooxygenase (N-oxide forming) / hypotaurine monooxygenase: 118404395, 118407504, 118410527, 118410779, 118420695, 118420892, 118428001, 118429053.
  Mercaptopyruvate <=> L-Cysteine. L-Cysteine + 2-Oxoglutarate <=> Mercaptopyruvate + Glutamate (R00896, EC 2.6.1.1). Catalysed by aspartate aminotransferase, cytoplasmic: 118413807; aspartate aminotransferase, mitochondrial: 118417648.
  Phosphoenolpyruvate <=> Pyruvate. Nucleoside triphosphate + Pyruvate <=> NDP + Phosphoenolpyruvate (R02320, EC 2.7.1.40). Catalysed by pyruvate kinase: 118408074.
  2-Oxoglutarate <=> Succinyl-CoA. 2-Oxoglutarate + CoA + NAD+ <=> Succinyl-CoA + CO2 + NADH + H+ (R08549, EC 1.2.1.105). Catalysed by 2-oxoglutarate dehydrogenase E1 component: 118411164; dihydrolipoyl dehydrogenase: 118408598; 2-oxoglutarate dehydrogenase E2 component (dihydrolipoamide succinyltransferase): 118425082.
  D-Glutamate <=> D-Glutamine. D-Glutamine + H2O <=> D-Glutamate + Ammonia (R01579, EC 3.5.1.2). Catalysed by glutaminase: 118427272.
  D-Glutamate <=> 5-Oxo-D-proline. D-Glutamate <=> 5-Oxo-D-proline + H2O (R01583, EC 4.2.1.48). Catalysed by D-glutamate cyclase: 118417907, 118420680, 118421745.
  trans,trans-Farnesyl diphosphate <=> Squalene. 2 trans,trans-Farnesyl diphosphate + NADPH + H+ <=> Squalene + 2 Diphosphate + NADP+ (R06223, EC 2.5.1.21). Catalysed by farnesyl-diphosphate farnesyltransferase: 118404551.
  Lanosterol <=> 4,4-Dimethyl-5alpha-cholesta-8,14,24-trien-3beta-ol. Lanosterol + 6 Reduced ferredoxin + 6 H+ + 3 Oxygen <=> 4,4-Dimethyl-5alpha-cholesta-8,14,24-trien-3beta-ol + Formate + 6 Oxidized ferredoxin + 4 H2O (R12323, EC 1.14.15.36). Catalysed by sterol 14alpha-demethylase: 118424043.
  Zymosterol <=> 5alpha-Cholesta-7,24-dien-3beta-ol (R04804, EC 5.3.3.5). Catalysed by cholestenol Delta-isomerase: 118415339.
  Desmosterol <=> Cholesterol. Cholesterol + NADP+ <=> Desmosterol + H+ + NADPH (R01457, EC 1.3.1.72). Catalysed by Delta24-sterol reductase: 118403800, 118431751.
  7-Dehydrodesmosterol <=> 7-Dehydrocholesterol. 7-Dehydrodesmosterol + NADPH + H+ <=> 7-Dehydrocholesterol + NADP+ (R07507, EC 1.3.1.72). Catalysed by Delta24-sterol reductase: 118403800, 118431751.
  Lathosterol <=> 5alpha-Cholesta-7,24-dien-3beta-ol. Lathosterol + NADP+ <=> 5alpha-Cholesta-7,24-dien-3beta-ol + NADPH + H+ (R05703, EC 1.3.1.72). Catalysed by Delta24-sterol reductase: 118403800, 118431751.
  2-Methylpropanoyl-CoA <=> 2-Methylprop-2-enoyl-CoA. 2-Methylpropanoyl-CoA + Acceptor <=> 2-Methylprop-2-enoyl-CoA + Reduced acceptor (R02661, EC 1.3.8.1, 1.3.8.5, 1.3.8.7). Catalysed by butyryl-CoA dehydrogenase: 118426086; acyl-CoA dehydrogenase: 118420671; short-chain 2-methylacyl-CoA dehydrogenase: 118414863.
  2-Methylprop-2-enoyl-CoA <=> (S)-3-Hydroxyisobutyryl-CoA. 2-Methylprop-2-enoyl-CoA + H2O <=> (S)-3-Hydroxyisobutyryl-CoA (R04224, EC 4.2.1.17). Catalysed by enoyl-CoA hydratase: 118416087; enoyl-CoA hydratase / 3-hydroxyacyl-CoA dehydrogenase / 3,2-trans-enoyl-CoA isomerase: 118407380, 118430607; enoyl-CoA hydratase / long-chain 3-hydroxyacyl-CoA dehydrogenase: 118404846.
  (S)-3-Hydroxyisobutyryl-CoA <=> (S)-3-Hydroxyisobutyrate. (S)-3-Hydroxyisobutyryl-CoA + H2O <=> CoA + (S)-3-Hydroxyisobutyrate (R05064, EC 3.1.2.4). Catalysed by 3-hydroxyisobutyryl-CoA hydrolase: 118403329.
  (S)-3-Hydroxyisobutyrate <=> (S)-Methylmalonate semialdehyde. (S)-3-Hydroxyisobutyrate + NAD+ <=> (S)-Methylmalonate semialdehyde + NADH + H+ (R05066, EC 1.1.1.31). Catalysed by 3-hydroxyisobutyrate dehydrogenase: 118403660.
  (S)-Methylmalonate semialdehyde <=> Propanoyl-CoA. (S)-Methylmalonate semialdehyde + CoA + NAD+ <=> Propanoyl-CoA + CO2 + NADH + H+ (R00935, EC 1.2.1.27). Catalysed by malonate-semialdehyde dehydrogenase (acetylating) / methylmalonate-semialdehyde dehydrogenase: 118429970.
  (S)-Methylmalonate semialdehyde <=> Methylmalonate. (S)-Methylmalonate semialdehyde + NAD+ + H2O <=> Methylmalonate + NADH + H+ (R03869, EC 1.2.1.3). Catalysed by aldehyde dehydrogenase (NAD+): 118406638, 118425787, 118426095; aldehyde dehydrogenase family 9 member A1: 118422089; aldehyde dehydrogenase family 7 member A1: 118409632.
  (S)-Methylmalonate semialdehyde <=> L-3-Aminoisobutanoate. L-3-Aminoisobutanoate + 2-Oxoglutarate <=> (S)-Methylmalonate semialdehyde + L-Glutamate (R04188, EC 2.6.1.22). Catalysed by 4-aminobutyrate aminotransferase / (S)-3-amino-2-methylpropionate transaminase: 118428881, 118429054, 118429106.
  2-Methylpropanoyl-CoA <=> [Dihydrolipoyllysine-residue (2-methylpropanoyl)transferase] S-(2-methylpropanoyl)dihydrolipoyllysine. 2-Methylpropanoyl-CoA + Enzyme N6-(dihydrolipoyl)lysine <=> CoA + [Dihydrolipoyllysine-residue (2-methylpropanoyl)transferase] S-(2-methylpropanoyl)dihydrolipoyllysine (R02662, EC 2.3.1.168). Catalysed by 2-oxoisovalerate dehydrogenase E2 component (dihydrolipoyl transacylase): 118431906.
  (9Z,12Z,15Z)-Octadecatrienoic acid <=> Phosphatidylcholine. Phosphatidylcholine + H2O <=> 1-Acyl-sn-glycero-3-phosphocholine + (9Z,12Z,15Z)-Octadecatrienoic acid (R07859, EC 3.1.1.4). Catalysed by secretory phospholipase A2: 118407929, 118408049, 118411976, 118411979, 118412599, 118413000, 118418855, 118424511, 118424625, 118424757, 118424759, 118424760, 118424762, 118426362, 118426731, 118428251, 118428914; phospholipase B1, membrane-associated: 118404819, 118422874; cytosolic phospholipase A2: 118421715; calcium-independent phospholipase A2: 118429598; HRAS-like suppressor 3: 118431592, 118431594, 118431965.
  Phosphatidylcholine <=> Phosphatidate. Phosphatidylcholine + H2O <=> Phosphatidate + Choline (R01310, EC 3.1.4.4). Catalysed by phospholipase D1/2: 118406399; phospholipase D3/4: 118429852.
  Phosphatidylcholine <=> Phosphatidylserine. Phosphatidylcholine + L-Serine <=> Phosphatidylserine + Choline (R07377). Catalysed by phosphatidylserine synthase 1: 118408800.
  (9Z,12Z,15Z)-Octadecatrienoic acid <=> Phosphatidylcholine. Phosphatidylcholine + H2O <=> 2-Acyl-sn-glycero-3-phosphocholine + (9Z,12Z,15Z)-Octadecatrienoic acid (R07860, EC 3.1.1.32). Catalysed by HRAS-like suppressor 3: 118431592, 118431594, 118431965.
  Phenylpyruvate <=> 2-Hydroxyphenylacetate. Phenylpyruvate + Oxygen <=> 2-Hydroxyphenylacetate + CO2 (R01372, EC 1.13.11.27). Catalysed by 4-hydroxyphenylpyruvate dioxygenase: 118426065.
  Phenylpyruvate <=> 2-Hydroxy-3-phenylpropenoate (R01378, EC 5.3.2.1). Catalysed by phenylpyruvate tautomerase: 118425486, 118426506.
  2-Phenylacetamide <=> Phenylacetic acid. 2-Phenylacetamide + H2O <=> Phenylacetic acid + Ammonia (R02540, EC 3.5.1.4). Catalysed by amidase: 118416028, 118416030, 118416031, 118416906.
  3-Fumarylpyruvate <=> Fumarate + Pyruvate. 3-Fumarylpyruvate + H2O <=> Fumarate + Pyruvate (R01085, EC 3.7.1.5). Catalysed by acylpyruvate hydrolase: 118412944.
  L-Phenylalanine <=> Phenethylamine. L-Phenylalanine <=> Phenethylamine + CO2 (R00699, EC 4.1.1.28). Catalysed by aromatic-L-amino-acid/L-tryptophan decarboxylase: 118408309, 118412535, 118413499, 118413500, 118413733, 118413734, 118414917, 118420118, 118421733, 118423460.
  L-Phenylalanine <=> L-Tyrosine. Tetrahydrobiopterin + L-Phenylalanine + Oxygen <=> Dihydrobiopterin + L-Tyrosine + H2O (R01795, EC 1.14.16.1). Catalysed by phenylalanine-4-hydroxylase: 118406655.
  L-Tyrosine + 3,4-Dihydroxy-L-phenylalanine <=> Dopaquinone. 3,4-Dihydroxy-L-phenylalanine + L-Tyrosine + Oxygen <=> Dopaquinone + 3,4-Dihydroxy-L-phenylalanine + H2O (R02078, EC 1.14.18.1). Catalysed by tyrosinase: 118403552, 118403555, 118403626, 118405245, 118406129, 118406482, 118410197, 118414777, 118417650, 118420461, 118421210, 118432227.
  3-(4-Hydroxyphenyl)pyruvate <=> 2-Hydroxy-3-(4-hydroxyphenyl)propenoate (R03342, EC 5.3.2.1). Catalysed by phenylpyruvate tautomerase: 118425486, 118426506.
  Mandelonitrile <=> Prunasin. Prunasin + H2O <=> Mandelonitrile + D-Glucose (R02558, EC 3.2.1.21). Catalysed by beta-glucosidase: 118413256, 118414111, 118425251, 118428557; beta-glucosidase: 118407165.
  Prunasin <=> Amygdalin. Prunasin + D-Glucose <=> Amygdalin + H2O (R02985, EC 3.2.1.21). Catalysed by beta-glucosidase: 118413256, 118414111, 118425251, 118428557; beta-glucosidase: 118407165.
  Caffeate <=> Caffeoyl-CoA. ATP + Caffeate + CoA <=> AMP + Diphosphate + Caffeoyl-CoA (R01943, EC 6.2.1.12). Catalysed by 4-coumarate--CoA ligase: 118414737, 118414744, 118421842, 118422502, 118422909, 118423020.
  Quercetin <=> Isoquercitrin. Isoquercitrin + H2O <=> Quercetin + beta-D-Glucose (R13065, EC 3.2.1.21). Catalysed by beta-glucosidase: 118407165.
  Ferulate <=> Feruloyl-CoA. ATP + Ferulate + CoA <=> AMP + Diphosphate + Feruloyl-CoA (R02194, EC 6.2.1.12). Catalysed by 4-coumarate--CoA ligase: 118414737, 118414744, 118421842, 118422502, 118422909, 118423020.
  Sinapate <=> Sinapoyl-CoA. ATP + Sinapate + CoA <=> AMP + Diphosphate + Sinapoyl-CoA (R02221, EC 6.2.1.12). Catalysed by 4-coumarate--CoA ligase: 118414737, 118414744, 118421842, 118422502, 118422909, 118423020.
  5-Hydroxyferulic acid <=> 5-Hydroxyferuloyl-CoA. 5-Hydroxyferulic acid + CoA + ATP <=> 5-Hydroxyferuloyl-CoA + AMP + Diphosphate (R06583, EC 6.2.1.12). Catalysed by 4-coumarate--CoA ligase: 118414737, 118414744, 118421842, 118422502, 118422909, 118423020.
  4-Coumaryl alcohol <=> p-Hydroxyphenyl lignin (R04007, EC 1.11.1.7). Catalysed by peroxiredoxin 6: 118421035, 118421068, 118431162.
  Coniferyl alcohol <=> Guaiacyl lignin (R02596, EC 1.11.1.7). Catalysed by peroxiredoxin 6: 118421035, 118421068, 118431162.
  Sinapyl alcohol <=> Syringyl lignin (R03919, EC 1.11.1.7). Catalysed by peroxiredoxin 6: 118421035, 118421068, 118431162.
  cis-Aconitate <=> Itaconate. cis-Aconitate <=> Itaconate + CO2 (R02243, EC 4.1.1.6). Catalysed by aconitate decarboxylase: 118416711.
  2,3-Bisphospho-D-glycerate <=> 2-Phospho-D-glycerate. 2,3-Bisphospho-D-glycerate + H2O <=> 2-Phospho-D-glycerate + Orthophosphate (R09532, EC 3.1.3.80). Catalysed by multiple inositol-polyphosphate phosphatase / 2,3-bisphosphoglycerate 3-phosphatase: 118412093.
  D-Ribulose 5-phosphate <=> D-Ribulose. ATP + D-Ribulose <=> ADP + D-Ribulose 5-phosphate (R01526, EC 2.7.1.47). Catalysed by D-ribulokinase: 118431320.
  GTP <=> GMP. GTP + H2O <=> GMP + Diphosphate (R00426, EC 3.6.1.9). Catalysed by ectonucleotide pyrophosphatase/phosphodiesterase family member 1/3: 118410112, 118413328.
  GMP <=> GDP. GDP + H2O <=> GMP + Orthophosphate (R00328, EC 3.6.1.5, 3.6.1.6). Catalysed by apyrase: 118413866; ectonucleoside triphosphate diphosphohydrolase 5/6: 118425776; soluble calcium-activated nucleotidase 1: 118428743; ectonucleoside triphosphate diphosphohydrolase 4: 118413090.
  GDP <=> GTP. GTP + H2O <=> GDP + Orthophosphate (R00335, EC 3.6.1.5). Catalysed by apyrase: 118413866.
  Guanosine 3',5'-bis(diphosphate) <=> GDP. Guanosine 3',5'-bis(diphosphate) + H2O <=> GDP + Diphosphate (R00336, EC 3.1.7.2). Catalysed by guanosine-3',5'-bis(diphosphate) 3'-pyrophosphohydrolase: 118412510.
  GDP <=> GTP. GTP + Pyruvate <=> GDP + Phosphoenolpyruvate (R00430, EC 2.7.1.40). Catalysed by pyruvate kinase: 118408074.
  GTP <=> 3',5'-Cyclic GMP. GTP <=> 3',5'-Cyclic GMP + Diphosphate (R00434, EC 4.6.1.1, 4.6.1.2). Catalysed by guanylate cyclase, other: 118412947, 118412948, 118413438, 118413909, 118413993, 118419749, 118429436; adenylate cyclase 2: 118417332; adenylate cyclase 3: 118404575; adenylate cyclase 5: 118425098; adenylate cyclase 8: 118405038; adenylate cyclase 9: 118419128; adenylate cyclase 10: 118420511; guanylate cyclase soluble subunit alpha: 118419466; guanylate cyclase soluble subunit beta: 118419398, 118419467, 118426974, 118428246; guanylate cyclase 2F: 118417845, 118428161; atrial natriuretic peptide receptor 1: 118405763, 118408855, 118412279, 118413765, 118413806, 118414540, 118426979, 118427522; atrial natriuretic peptide receptor 2: 118432137.
  3',5'-Cyclic GMP <=> GMP. 3',5'-Cyclic GMP + H2O <=> GMP (R01234, EC 3.1.4.17, 3.1.4.35). Catalysed by dual 3',5'-cyclic-AMP and -GMP phosphodiesterase 11: 118403259, 118411303; calcium/calmodulin-dependent 3',5'-cyclic nucleotide phosphodiesterase: 118405728, 118405775; retinal rod rhodopsin-sensitive cGMP 3',5'-cyclic phosphodiesterase subunit delta: 118430391; high affinity cGMP-specific 3',5'-cyclic phosphodiesterase 9: 118407563, 118431077; cGMP-specific 3',5'-cyclic phosphodiesterase, invertebrate: 118408926; cGMP-dependent 3',5'-cyclic phosphodiesterase: 118419150; cAMP and cAMP-inhibited cGMP 3',5'-cyclic phosphodiesterase 10: 118410458; cGMP-inhibited 3',5'-cyclic phosphodiesterase A: 118406636.
  Guanine <=> GMP. GMP + Diphosphate <=> Guanine + 5-Phospho-alpha-D-ribose 1-diphosphate (R01229, EC 2.4.2.8). Catalysed by hypoxanthine phosphoribosyltransferase: 118417367.
  Xanthine <=> Xanthosine 5'-phosphate. Xanthosine 5'-phosphate + Diphosphate <=> Xanthine + 5-Phospho-alpha-D-ribose 1-diphosphate (R02142, EC 2.4.2.8). Catalysed by hypoxanthine phosphoribosyltransferase: 118417367.
  Xanthosine 5'-phosphate <=> Xanthosine. Xanthosine 5'-phosphate + H2O <=> Xanthosine + Orthophosphate (R02719, EC 3.1.3.5). Catalysed by 5'-nucleotidase: 118413021, 118417600, 118426906, 118427746, 118428235, 118429646; 5'-nucleotidase: 118403540, 118405085, 118408650, 118409993, 118411152, 118423450, 118430864.
  Xanthosine <=> Xanthine. Xanthosine + Orthophosphate <=> Xanthine + alpha-D-Ribose 1-phosphate (R02297, EC 2.4.2.1). Catalysed by purine-nucleoside phosphorylase: 118418065, 118418716.
  1,7-Dimethylxanthine <=> 1,7-Dimethyluric acid. 1,7-Dimethylxanthine + Oxygen + H2O <=> 1,7-Dimethyluric acid + Hydrogen peroxide (R07977, EC 1.17.3.2). Catalysed by xanthine dehydrogenase/oxidase: 118404231, 118416437, 118422838, 118425672, 118425674, 118426141.
  dGTP <=> dGMP. dGTP + H2O <=> dGMP + Diphosphate (R01855, EC 3.6.1.-). Catalysed by XTP/dITP diphosphohydrolase: 118421903.
  Deoxyguanosine <=> dGMP. ATP + Deoxyguanosine <=> ADP + dGMP (R01967, EC 2.7.1.113). Catalysed by deoxycitidine/deoxyadenosine/deoxyguanosine kinase: 118411425.
  Deoxyguanosine <=> dGMP. dGMP + H2O <=> Deoxyguanosine + Orthophosphate (R01968, EC 3.1.3.5, 3.1.3.89). Catalysed by 5'-nucleotidase: 118413021, 118417600, 118426906, 118427746, 118428235, 118429646; 5'-deoxynucleotidase: 118404230; 5'-nucleotidase: 118403540, 118405085, 118408650, 118409993, 118411152, 118423450, 118430864.
  Deoxyguanosine <=> Guanine. Deoxyguanosine + Orthophosphate <=> Guanine + 2-Deoxy-D-ribose 1-phosphate (R01969, EC 2.4.2.1). Catalysed by purine-nucleoside phosphorylase: 118418065, 118418716.
  Dihydrofolate <=> Folate. Dihydrofolate + NAD+ <=> Folate + NADH + H+ (R02235, EC 1.5.1.3). Catalysed by dihydrofolate reductase: 118412318.
  Folate <=> Tetrahydrofolate. Tetrahydrofolate + 2 NAD+ <=> Folate + 2 NADH + 2 H+ (R00937, EC 1.5.1.3). Catalysed by dihydrofolate reductase: 118412318.
  Tetrahydrofolate <=> 10-Formyltetrahydrofolate. 10-Formyltetrahydrofolate + NADP+ + H2O <=> Tetrahydrofolate + CO2 + NADPH + H+ (R00941, EC 1.5.1.6). Catalysed by formyltetrahydrofolate dehydrogenase: 118416886.
  5,10-Methylenetetrahydrofolate <=> 5-Methyltetrahydrofolate. 5-Methyltetrahydrofolate + NADP+ <=> 5,10-Methylenetetrahydrofolate + NADPH + H+ (R01224, EC 1.5.1.53). Catalysed by methylenetetrahydrofolate reductase (NADPH): 118430292.
  Tetrahydrofolate <=> Folinic acid. Folinic acid + L-Glutamate <=> Tetrahydrofolate + N-Formyl-L-glutamate (R03189, EC 2.1.2.5). Catalysed by glutamate formiminotransferase / formiminotetrahydrofolate cyclodeaminase: 118424509.
  Folinic acid <=> 5,10-Methenyltetrahydrofolate. ATP + Folinic acid + H+ <=> ADP + Orthophosphate + 5,10-Methenyltetrahydrofolate (R02301, EC 6.3.3.2). Catalysed by 5-formyltetrahydrofolate cyclo-ligase: 118410015.
  5,10-Methenyltetrahydrofolate <=> 5-Formiminotetrahydrofolate. 5-Formiminotetrahydrofolate + H+ <=> 5,10-Methenyltetrahydrofolate + Ammonia (R02302, EC 4.3.1.4). Catalysed by glutamate formiminotransferase / formiminotetrahydrofolate cyclodeaminase: 118424509.
  Tetrahydrofolate <=> 10-Formyltetrahydrofolate. L-Methionyl-tRNA + 10-Formyltetrahydrofolate <=> Tetrahydrofolate + N-Formylmethionyl-tRNA (R03940, EC 2.1.2.9). Catalysed by methionyl-tRNA formyltransferase: 118411938.
  Tetrahydrofolate <=> 5,10-Methenyltetrahydrofolate. 5'-Phosphoribosylglycinamide + 5,10-Methenyltetrahydrofolate + H2O <=> 5'-Phosphoribosyl-N-formylglycinamide + Tetrahydrofolate (R04326, EC 2.1.2.2). Catalysed by phosphoribosylamine--glycine ligase / phosphoribosylglycinamide formyltransferase / phosphoribosylformylglycinamidine cyclo-ligase: 118423361.
  Folate <=> Tetrahydrofolate. Tetrahydrofolate + 2 NADP+ <=> Folate + 2 NADPH + 2 H+ (R00940, EC 1.5.1.3). Catalysed by dihydrofolate reductase: 118412318.
  Dihydrofolate <=> Folate. Dihydrofolate + NADP+ <=> Folate + NADPH + H+ (R02236, EC 1.5.1.3). Catalysed by dihydrofolate reductase: 118412318.
  Methanethiol <=> Hydrogen sulfide. Methanethiol + Oxygen + H2O <=> Hydrogen sulfide + Formaldehyde + Hydrogen peroxide (R01851, EC 1.8.3.4). Catalysed by methanethiol oxidase: 118403291, 118420249.
  Thiosulfate <=> Sulfite. Thiosulfate + Cyanide ion <=> Sulfite + Thiocyanate (R01931, EC 2.8.1.1). Catalysed by thiosulfate/3-mercaptopyruvate sulfurtransferase: 118418522, 118429224.
  ADP <=> AMP. ADP + H2O <=> AMP + Orthophosphate (R00122, EC 3.6.1.5). Catalysed by apyrase: 118413866.
  AMP <=> Adenosine. ATP + Adenosine <=> ADP + AMP (R00185, EC 2.7.1.20). Catalysed by adenosine kinase: 118410954.
  Adenosine <=> Adenine. Adenosine + Orthophosphate <=> Adenine + alpha-D-Ribose 1-phosphate (R01561, EC 2.4.2.1). Catalysed by purine-nucleoside phosphorylase: 118418065, 118418716; purine-nucleoside/S-methyl-5'-thioadenosine phosphorylase / adenosine deaminase: 118415719.
  AMP <=> Adenine. AMP + Diphosphate <=> Adenine + 5-Phospho-alpha-D-ribose 1-diphosphate (R00190, EC 2.4.2.7). Catalysed by adenine phosphoribosyltransferase: 118408873, 118411462.
  P1,P4-Bis(5'-adenosyl)tetraphosphate <=> ATP. P1,P4-Bis(5'-adenosyl)tetraphosphate + H2O <=> ATP + AMP (R00184, EC 3.6.1.17). Catalysed by bis(5'-nucleosidyl)-tetraphosphatase: 118410414.
  ATP <=> AMP. ATP + H2O <=> AMP + Diphosphate (R00087, EC 3.6.1.9). Catalysed by ectonucleotide pyrophosphatase/phosphodiesterase family member 1/3: 118410112, 118413328.
  ATP <=> 3',5'-Cyclic AMP. ATP <=> 3',5'-Cyclic AMP + Diphosphate (R00089, EC 4.6.1.1). Catalysed by adenylate cyclase 2: 118417332; adenylate cyclase 3: 118404575; adenylate cyclase 5: 118425098; adenylate cyclase 8: 118405038; adenylate cyclase 9: 118419128; adenylate cyclase 10: 118420511.
  3',5'-Cyclic AMP <=> AMP. 3',5'-Cyclic AMP + H2O <=> AMP (R00191, EC 3.1.4.17, 3.1.4.53). Catalysed by cAMP-specific phosphodiesterase 4: 118431375; dual 3',5'-cyclic-AMP and -GMP phosphodiesterase 11: 118403259, 118411303; calcium/calmodulin-dependent 3',5'-cyclic nucleotide phosphodiesterase: 118405728, 118405775; cGMP-dependent 3',5'-cyclic phosphodiesterase: 118419150; high affinity cAMP-specific 3',5'-cyclic phosphodiesterase 7: 118409604; high affinity cAMP-specific and IBMX-insensitive 3',5'-cyclic phosphodiesterase 8: 118405865; cAMP and cAMP-inhibited cGMP 3',5'-cyclic phosphodiesterase 10: 118410458; cGMP-inhibited 3',5'-cyclic phosphodiesterase A: 118406636.
  dATP <=> dADP. dATP + Pyruvate <=> dADP + Phosphoenolpyruvate (R01138, EC 2.7.1.40). Catalysed by pyruvate kinase: 118408074.
  dADP <=> dAMP. ATP + dAMP <=> ADP + dADP (R01547, EC 2.7.4.3). Catalysed by adenylate kinase: 118404598, 118418919, 118420470; adenylate kinase: 118410217; adenylate/nucleoside-diphosphate kinase: 118422377.
